Amino Acid Metabolism in an organism or community that the file does not name
Subsystem of bin_7_metaspades (gzampieri/coco_paper), a genome-scale metabolic model of an organism or community that the file does not name. It holds 11 reactions and 6 genes.
The model file names no subsystems; reactions are grouped by the subsystem or pathway that their identifiers have in BiGG, VMH, KEGG or MetaCyc, so a group may be only a fragment of its pathway.

reaction | equation | compartment | EC | gene rule | PMID
Citramalate synthase | Acetyl-CoA + H2O + Pyruvate -> CoA + H+ + Citramalate | cytosol | - | bin_7_metaspades__1_195 | -
Citramalate dehydratase | Citramalate <-> H2O + Citraconate | cytosol | - | - | -
3-methylmalate hydratase | H2O + Citraconate <-> D-erythro-3-Methylmalate | cytosol | 4.2.1.35 | - | -
3-methylmalate dehydrogenase | NAD+ + D-erythro-3-Methylmalate -> H+ + NADH + 2-methyl-3-oxosuccinate | cytosol | 1.1.1 | - | -
2-methyl-3-oxosuccinate decarboxylation | H+ + 2-methyl-3-oxosuccinate -> 2-Oxobutanoate + CO2 | cytosol | 4.1.1.3 | none (spontaneous) | -
Carboxyspermidine dehydrogenase | L-Aspartate 4-semialdehyde + H+ + NADPH + Putrescine -> H2O + NADP+ + Carboxyspermidine | cytosol | 1.5.1.43 | bin_7_metaspades__1_291 | -
Carboxynorspermidine decarboxylase | H+ + Carboxyspermidine -> CO2 + Spermidine | cytosol | 4.1.1.96 | bin_7_metaspades__1_292 | -
LL-diaminopimelate aminotransferase | LL-2,6-Diaminoheptanedioate + 2-Oxoglutarate -> L-Glutamate + H+ + H2O + 2,3,4,5-Tetrahydrodipicolinate | cytosol | 2.6.1.83 | bin_7_metaspades__2_351 | -
Ornithine transacetylase | N2-Acetyl-L-ornithine + L-Glutamate <-> N-Acetyl-L-glutamate + Ornithine | cytosol | 2.3.1.35 | bin_7_metaspades__1_44 | -
Phenylacetate-CoA ligase (hydroxyphenylacetate) | ATP + CoA + 4-Hydroxyphenylacetate -> AMP + Diphosphate + 4 Hydroxyphenylacetyl CoA C29H42N7O18P3S | cytosol | 6.2.1.- | bin_7_metaspades__4_61 | -
Phenylacetate-CoA ligase (indoleacetate) | ATP + CoA + Indole 3 acetate -> AMP + Diphosphate + S-2-(indol-3-yl)acetyl-CoA | cytosol | - | bin_7_metaspades__4_61 | -